One subsystem of Cetobacterium_A_sp_NWS_MAG_00009_testmultiplegenomes (TheMEMOLab/SalmonMicrobialGenomeAtlas_SMGA), a genome-scale metabolic model of an organism or community that the file does not name: 6 reactions and 1 gene.

1. acyl-carrier protein synthase, EC 2.7.8.7
   apoprotein + CoA -> acyl carrier protein + H+ + adenosine 3,5-bismonophosphate(4-)  (cytosol)

2. Pantothenate Kinase, EC 2.7.1.33
   ATP + (R)-Pantothenate -> D-4-Phosphopantothenate + ADP + H+  (cytosol)

3. Phosphopantothenate-Cysteine Ligase, EC 6.3.2, 6.3.2.5
   D-4-Phosphopantothenate + ATP + L-cysteine -> N-((R)-4-Phosphopantothenoyl)-L-cysteine + AMP + H+ + Diphosphate  (cytosol)

4. Phosphopantothenoylcysteine Decarboxylase, EC 4.1.1.36
   N-((R)-4-Phosphopantothenoyl)-L-cysteine + H+ -> CO2 + Pantetheine 4-phosphate  (cytosol)

5. Phosphopantetheine Adenylyltransferase (Ec 2.7.7.3)
   ATP + H+ + Pantetheine 4-phosphate -> Dephospho-CoA + Diphosphate  (cytosol)
   Genes: Cetobacterium_A_sp._NWS_MAG_00009__testmultiplegenomes.RAST.CDS.552

6. Dephospho Coenzyme A Kinase, EC 2.7.1.24
   ATP + Dephospho-CoA -> ADP + CoA + H+  (cytosol)

Subsystem: CoA synthesis